One subsystem of batch_ecHMR2 (SysBioChalmers/EnzymeConstrained_humanModels), a genome-scale metabolic model of Homo sapiens: 8 reactions and 14 genes.

1. Very-Long-Chain 3-Oxoacyl Coenzyme A Synthase
   heptadecanoyl-CoA + malonyl-CoA → 3-oxononadecanoyl-CoA + CO2 + CoA  (cytosol)
   Genes: ELOVL5 or ELOVL1 or ELOVL4 or ELOVL3 or ELOVL7 or ELOVL6 or ELOVL2

2. Very-Long-Chain (3R)-3-Hydroxyacyl Coenzyme A Dehydratase
   3-hydroxynonadecanoyl-CoA → (2E)-nonadecenoyl-CoA + H2O  (cytosol)
   Genes: HACD3 or HIGD2A or HACD1 or HACD4 or HACD2

3. Very-Long-Chain Enoyl Coenzyme A Reductase
   (2E)-nonadecenoyl-CoA + H+ + NADPH → NADP+ + nonadecanoyl-CoA  (cytosol)
   Genes: TECR or TECRL

4. Very-Long-Chain 3-Oxoacyl Coenzyme A Synthase
   malonyl-CoA + nonadecanoyl-CoA → 3-oxoheneicosanoyl-CoA + CO2 + CoA  (cytosol)
   Genes: ELOVL5 or ELOVL1 or ELOVL4 or ELOVL3 or ELOVL7 or ELOVL6 or ELOVL2

5. Very-Long-Chain (3R)-3-Hydroxyacyl Coenzyme A Dehydratase
   3-hydroxyheneicosanoyl-CoA → (2E)-heneicosenoyl-CoA + H2O  (cytosol)
   Genes: HACD3 or HIGD2A or HACD1 or HACD4 or HACD2

6. Very-Long-Chain Enoyl Coenzyme A Reductase
   (2E)-heneicosenoyl-CoA + H+ + NADPH → heneicosanoyl-CoA + NADP+  (cytosol)
   Genes: TECR or TECRL

7. Very-Long-Chain 3-Oxoacyl Coenzyme A Synthase
   heneicosanoyl-CoA + malonyl-CoA → 3-oxotricosanoyl-CoA + CO2 + CoA  (cytosol)
   Genes: ELOVL5 or ELOVL1 or ELOVL4 or ELOVL3 or ELOVL7 or ELOVL6 or ELOVL2

8. Very-Long-Chain (3R)-3-Hydroxyacyl Coenzyme A Dehydratase
   3-hydroxytricosanoyl-CoA → (2E)-tricosenoyl-CoA + H2O  (cytosol)
   Genes: HACD3 or HIGD2A or HACD1 or HACD4 or HACD2

Genes: ELOVL5, ELOVL1, ELOVL4, ELOVL3, ELOVL7, ELOVL6, ELOVL2, HACD3, HIGD2A, HACD1, HACD4, HACD2, TECR, TECRL

Subsystem: Fatty acid elongation (odd-chain)